Peptide metabolism in Lactobacillus iners LEAF 3008A a
Subsystem of AGORA2 Lactobacillus iners LEAF 3008A a, a genome-scale metabolic model of Lactobacillus iners LEAF 3008A a, version 2.01. It holds 18 reactions and 2 genes.
Reactions are grouped by the subsystem they have in other AGORA2 strains.

- L-alanyl-L-aspartate + H2O <-> L-alanine + L-aspartate in the cytoplasm. Hydrolysis of L-alanyl-L-aspartate (EC 3.4.11.23), encoded by HMPREF9219_RS05220 or HMPREF9219_RS06070.
- L-alanyl-L-glutamine + H2O <-> L-alanine + L-glutamine in the cytoplasm. Hydrolysis of L-alanyl-L-glutamine (EC 3.4.11.23), encoded by HMPREF9219_RS05220 or HMPREF9219_RS06070.
- L-alanyl-L-glutamate + H2O <-> L-alanine + L-glutamate in the cytoplasm. Hydrolysis of L-alanyl-L-glutamate (EC 3.4.11.23), encoded by HMPREF9219_RS05220 or HMPREF9219_RS06070.
- L-alanylglycine + H2O <-> L-alanine + Glycine in the cytoplasm. Hydrolysis of L-alanylglycine (EC 3.4.11.23), encoded by HMPREF9219_RS05220 or HMPREF9219_RS06070.
- L-alanyl-L-histidine + H2O <-> L-alanine + L-histidine in the cytoplasm. Hydrolysis of L-alanyl-L-histidine (EC 3.4.11.23), encoded by HMPREF9219_RS05220 or HMPREF9219_RS06070.
- L-alanyl-L-leucine + H2O <-> L-alanine + L-leucine in the cytoplasm. Hydrolysis of L-alanyl-L-leucine (EC 3.4.11.23), encoded by HMPREF9219_RS05220 or HMPREF9219_RS06070.
- L-alanyl-L-threonine + H2O <-> L-alanine + L-threonine in the cytoplasm. Hydrolysis of L-alanyl-L-threonine (EC 3.4.11.23), encoded by HMPREF9219_RS05220 or HMPREF9219_RS06070.
- H2O + L-methionyl-L-alanine <-> L-alanine + L-methionine in the cytoplasm. Hydrolysis of L-methionyl-L-alanine (EC 3.4.11.23), encoded by HMPREF9219_RS05220 or HMPREF9219_RS06070.
- Glycyl-L-methionine + H2O <-> Glycine + L-methionine in the cytoplasm. Hydrolysis of Glycyl-L-methionine (EC 3.4.11.23), encoded by HMPREF9219_RS05220 or HMPREF9219_RS06070.
- Glycyl-L-asparagine + H2O <-> L-asparagine + Glycine in the cytoplasm. Hydrolysis of Glycyl-L-asparagine (EC 3.4.11.23), encoded by HMPREF9219_RS05220 or HMPREF9219_RS06070.
- Glycyl-L-aspartate + H2O <-> L-aspartate + Glycine in the cytoplasm. Hydrolysis of Glycyl-L-aspartate (EC 3.4.11.23), encoded by HMPREF9219_RS05220 or HMPREF9219_RS06070.
- Glycyl-L-glutamine + H2O <-> L-glutamine + Glycine in the cytoplasm. Hydrolysis of Glycyl-L-glutamine (EC 3.4.11.23), encoded by HMPREF9219_RS05220 or HMPREF9219_RS06070.
- Glycyl-L-glutamate + H2O <-> L-glutamate + Glycine in the cytoplasm. Hydrolysis of Glycyl-L-glutamate (EC 3.4.11.23), encoded by HMPREF9219_RS05220 or HMPREF9219_RS06070.
- Glycylleucine + H2O <-> Glycine + L-leucine in the cytoplasm. Hydrolysis of Glycylleucine (EC 3.4.11.2), encoded by HMPREF9219_RS05220 or HMPREF9219_RS06070.
- Glycylphenylalanine + H2O <-> Glycine + L-phenylalanine in the cytoplasm. Hydrolysis of Glycylphenylalanine (EC 3.4.11.2), encoded by HMPREF9219_RS05220 or HMPREF9219_RS06070.
- Glycylproline + H2O <-> Glycine + L-proline in the cytoplasm. Hydrolysis of Prolylglycine (EC 3.4.13.18), encoded by HMPREF9219_RS05220 or HMPREF9219_RS06070.
- Glycyl-L-tyrosine + H2O <-> Glycine + L-tyrosine in the cytoplasm. Hydrolysis of Glycyl-L-tyrosine (EC 3.4.11.23), encoded by HMPREF9219_RS05220 or HMPREF9219_RS06070.
- Gly-Cys + H2O -> L-cysteine + Glycine in the cytoplasm. Gly-Cys aminopeptidase, encoded by HMPREF9219_RS05220 or HMPREF9219_RS06070.

Genes: HMPREF9219_RS05220, HMPREF9219_RS06070